C2R09 (sirno/niche_expansion_data): Lipids
Organism: an organism or community that the file does not name
5 reactions and 7 genes.
The model file names no subsystems; reactions are grouped by the subsystem or pathway that their identifiers have in BiGG, VMH, KEGG or MetaCyc, so a group may be only a fragment of its pathway.

1. Acetyl CoA C acyltransferase  decanoyl CoA, EC 2.3.1.16
   Acetyl-CoA + Decanoyl CoA <=> 3-Oxododecanoyl-CoA + CoA  (cytosol)

2. Acyl CoA dehydrogenase  2 methylbutnoyl CoA, EC 1.3.99.2
   O2 + 2 2-Methylbutanoyl-CoA => 2 H2O + 2 Trans-2-Methylbut-2-enoyl-CoA  (cytosol)
   Genes: SEED_fig_6666666_289153_peg_3171

3. Acyl CoA dehydrogenase  decanoyl CoA, EC 1.1.1, 1.3.99.3
   NAD+ + Decanoyl CoA <=> Trans-Dec-2-enoyl-CoA + H+ + NADH  (cytosol)
   Genes: SEED_fig_6666666_289153_peg_3171

4. Acyl CoA dehydrogenase  dodecanoyl CoA
   NAD+ + Dodecanoyl CoA n C120CoA <=> H+ + NADH + Trans Dodec 2 enoyl CoA  (cytosol)
   Genes: SEED_fig_6666666_289153_peg_3171

5. B-ketoacyl synthetase (n-C14:0), EC 2.3.1.41
   Acetyl-CoA + 17 H+ + 6 Malonyl-CoA + 12 NADPH => 6 CO2 + 7 CoA + 5 H2O + 12 NADP+ + Tetradecanoate (n-C14:0)  (cytosol)
   Genes: SEED_fig_6666666_289153_peg_2475 or (SEED_fig_6666666_289153_peg_2045 and SEED_fig_6666666_289153_peg_2283 and SEED_fig_6666666_289153_peg_2522 and SEED_fig_6666666_289153_peg_861) or (SEED_fig_6666666_289153_peg_2045 and SEED_fig_6666666_289153_peg_2283 and SEED_fig_6666666_289153_peg_413 and SEED_fig_6666666_289153_peg_861)

Genes: SEED_fig_6666666_289153_peg_3171, SEED_fig_6666666_289153_peg_2475, SEED_fig_6666666_289153_peg_2045, SEED_fig_6666666_289153_peg_2283, SEED_fig_6666666_289153_peg_2522, SEED_fig_6666666_289153_peg_861, SEED_fig_6666666_289153_peg_413